Metabolic pathways - Auritidibacter sp. NML130574 (part 3 of 5)
KEGG pathway aul01100
Organism: Auritidibacter sp. NML130574 (Prokaryotes > Bacteria > Actinomycetota > Auritidibacter)
Derived from the reference map by orthology, which does not show that the pathway is active here.
Only part of this genome's gene assignments is listed here.

Lysine degradation, bacteria, L-lysine => glutarate => succinate/acetyl-CoA (module M00957, partly present):
3. 5-Aminopentanoate <=> 5-Oxopentanoate. 5-Aminopentanoate + 2-Oxoglutarate <=> 5-Oxopentanoate + L-Glutamate (R02274, EC 2.6.1.48). Catalysed by 4-aminobutyrate aminotransferase / (S)-3-amino-2-methylpropionate transaminase / 5-aminovalerate transaminase: gabT (DCC27_008665).
4. 5-Oxopentanoate <=> Glutarate. 5-Oxopentanoate + NAD+ + H2O <=> Glutarate + NADH + H+ (R02401, EC 1.2.1.20). Catalysed by succinate-semialdehyde dehydrogenase / glutarate-semialdehyde dehydrogenase: DCC27_007700, DCC27_007985.
5. Glutarate + 2-Oxoglutarate <=> (S)-2-Hydroxyglutarate + Succinate. Reaction R12216.
6. (S)-2-Hydroxyglutarate <=> 2-Oxoglutarate. Reaction R12217.
7. From the product of step 4: Glutarate <=> Glutaryl-CoA. Reaction R13035.
8. Glutaryl-CoA <=> Crotonoyl-CoA. Glutaryl-CoA + Electron-transferring flavoprotein <=> Crotonoyl-CoA + Reduced electron-transferring flavoprotein + CO2 (R02488, EC 1.3.8.6). Catalysed by glutaryl-CoA dehydrogenase: DCC27_005740, DCC27_009770, DCC27_010195, DCC27_010930.
9. Crotonoyl-CoA <=> (S)-3-Hydroxybutanoyl-CoA. Reaction R03026 (DCC27_005750, DCC27_008385), as in step 26 of module M00087.
10. (S)-3-Hydroxybutanoyl-CoA <=> Acetoacetyl-CoA. Reaction R01975 (DCC27_010120, DCC27_008385), as in step 27 of module M00087.
11. Acetoacetyl-CoA <=> Acetyl-CoA. Reaction R00238 (DCC27_003555, DCC27_004955, DCC27_008390, DCC27_008860), as in step 28 of module M00087.

Heme biosynthesis, bacteria, glutamyl-tRNA => coproporphyrin III => heme (module M00926, partly present):
1. L-Glutamyl-tRNA(Glu) <=> (S)-4-Amino-5-oxopentanoate. Reaction R04109 (DCC27_001090), as in step 2 of module M00121.
2. (S)-4-Amino-5-oxopentanoate <=> 5-Aminolevulinate. Reaction R02272 (hemL), as in step 3 of module M00121.
3. 5-Aminolevulinate <=> Porphobilinogen. Reaction R00036 (DCC27_001125), as in step 4 of module M00121.
4. Porphobilinogen <=> Hydroxymethylbilane. Reaction R00084 (DCC27_001110), as in step 5 of module M00121.
5. Hydroxymethylbilane <=> Uroporphyrinogen III. Reaction R03165.
6. Uroporphyrinogen III <=> Coproporphyrinogen III. Reaction R03197 (DCC27_001095), as in step 7 of module M00121.
7. Coproporphyrinogen III <=> Coproporphyrin III. Coproporphyrinogen III + 3 Oxygen <=> Coproporphyrin III + 3 Hydrogen peroxide (R04178, EC 1.3.3.15). Catalysed by protoporphyrinogen/coproporphyrinogen III oxidase: DCC27_001100.
8. Coproporphyrin III <=> Fe-coproporphyrin III. Fe-coproporphyrin III + 2 H+ <=> Coproporphyrin III + Fe2+ (R11329, EC 4.99.1.9). Catalysed by protoporphyrin/coproporphyrin ferrochelatase: DCC27_006240.
9. Fe-coproporphyrin III <=> Heme. Reaction R11522.

Shikimate pathway, phosphoenolpyruvate + erythrose-4P => chorismate (module M00022, partly present):
1. Phosphoenolpyruvate + D-Erythrose 4-phosphate <=> 2-Dehydro-3-deoxy-D-arabino-heptonate 7-phosphate. Phosphoenolpyruvate + D-Erythrose 4-phosphate + H2O <=> 2-Dehydro-3-deoxy-D-arabino-heptonate 7-phosphate + Orthophosphate (R01826, EC 2.5.1.54). Catalysed by 3-deoxy-7-phosphoheptulonate synthase: DCC27_004715.
2. 2-Dehydro-3-deoxy-D-arabino-heptonate 7-phosphate <=> 3-Dehydroquinate. 2-Dehydro-3-deoxy-D-arabino-heptonate 7-phosphate <=> 3-Dehydroquinate + Orthophosphate (R03083, EC 4.2.3.4). Catalysed by 3-dehydroquinate synthase: DCC27_004135.
3. 3-Dehydroquinate <=> 3-Dehydroshikimate. 3-Dehydroquinate <=> 3-Dehydroshikimate + H2O (R03084, EC 4.2.1.10). Catalysed by 3-dehydroquinate dehydratase I: aroD (DCC27_003720).
4. 3-Dehydroshikimate <=> Shikimate. Reaction R02413.
5. Shikimate <=> Shikimate 3-phosphate. ATP + Shikimate <=> ADP + Shikimate 3-phosphate (R02412, EC 2.7.1.71). Catalysed by shikimate kinase: DCC27_004140.
6. Shikimate 3-phosphate <=> 5-O-(1-Carboxyvinyl)-3-phosphoshikimate. Phosphoenolpyruvate + Shikimate 3-phosphate <=> Orthophosphate + 5-O-(1-Carboxyvinyl)-3-phosphoshikimate (R03460, EC 2.5.1.19). Catalysed by 3-phosphoshikimate 1-carboxyvinyltransferase: aroA (DCC27_001515).
7. 5-O-(1-Carboxyvinyl)-3-phosphoshikimate <=> Chorismate. 5-O-(1-Carboxyvinyl)-3-phosphoshikimate <=> Chorismate + Orthophosphate (R01714, EC 4.2.3.5). Catalysed by chorismate synthase: DCC27_004145.

Tryptophan biosynthesis, chorismate => tryptophan (module M00023, partly present):
1. Chorismate <=> Anthranilate. Chorismate + Ammonia <=> Anthranilate + Pyruvate + H2O (R00985, EC 4.1.3.27). Catalysed by anthranilate synthase component I: DCC27_003135. Alternatively: Chorismate + L-Glutamine <=> Anthranilate + Pyruvate + L-Glutamate (R00986, EC 4.1.3.27). Catalysed by anthranilate synthase component I: DCC27_003135.
2. Anthranilate <=> N-(5-Phospho-D-ribosyl)anthranilate. N-(5-Phospho-D-ribosyl)anthranilate + Diphosphate <=> Anthranilate + 5-Phospho-alpha-D-ribose 1-diphosphate (R01073, EC 2.4.2.18). Catalysed by anthranilate phosphoribosyltransferase: trpD (DCC27_003740).
3. N-(5-Phospho-D-ribosyl)anthranilate <=> 1-(2-Carboxyphenylamino)-1-deoxy-D-ribulose 5-phosphate (R03509, EC 5.3.1.24). Catalysed by phosphoribosylanthranilate isomerase: DCC27_003230; phosphoribosyl isomerase A: priA.
4. 1-(2-Carboxyphenylamino)-1-deoxy-D-ribulose 5-phosphate <=> Indoleglycerol phosphate. 1-(2-Carboxyphenylamino)-1-deoxy-D-ribulose 5-phosphate <=> Indoleglycerol phosphate + CO2 + H2O (R03508, EC 4.1.1.48). Catalysed by indole-3-glycerol phosphate synthase: trpC (DCC27_003150).
5. Indoleglycerol phosphate <=> L-Tryptophan. L-Serine + Indoleglycerol phosphate <=> L-Tryptophan + D-Glyceraldehyde 3-phosphate + H2O (R02722, EC 4.2.1.20). Catalysed by tryptophan synthase alpha chain: DCC27_003160; tryptophan synthase beta chain: trpB (DCC27_003155).

De novo pyrimidine biosynthesis, glutamine (+ PRPP) => UMP (module M00051, partly present):
1. L-Glutamine <=> Carbamoyl phosphate. 2 ATP + L-Glutamine + HCO3- + H2O <=> 2 ADP + Orthophosphate + L-Glutamate + Carbamoyl phosphate (R00575, EC 6.3.5.5). Catalysed by carbamoyl-phosphate synthase large subunit: DCC27_004095; carbamoyl-phosphate synthase small subunit: DCC27_004100.
2. Carbamoyl phosphate <=> N-Carbamoyl-L-aspartate. Carbamoyl phosphate + L-Aspartate <=> Orthophosphate + N-Carbamoyl-L-aspartate (R01397, EC 2.1.3.2). Catalysed by aspartate carbamoyltransferase catalytic subunit: DCC27_004115.
3. N-Carbamoyl-L-aspartate <=> (S)-Dihydroorotate. (S)-Dihydroorotate + H2O <=> N-Carbamoyl-L-aspartate (R01993, EC 3.5.2.3). Catalysed by dihydroorotase: DCC27_004110.
4. (S)-Dihydroorotate <=> Orotate. (S)-Dihydroorotate + Quinone <=> Orotate + Hydroquinone (R01868, EC 1.3.5.2). Catalysed by dihydroorotate dehydrogenase: DCC27_003850.
5. Orotate + 5-Phospho-alpha-D-ribose 1-diphosphate <=> Orotidine 5'-phosphate. Orotidine 5'-phosphate + Diphosphate <=> Orotate + 5-Phospho-alpha-D-ribose 1-diphosphate (R01870, EC 2.4.2.10). Catalysed by orotate phosphoribosyltransferase: DCC27_008325.
6. Orotidine 5'-phosphate <=> UMP. Orotidine 5'-phosphate <=> UMP + CO2 (R00965, EC 4.1.1.23). Catalysed by orotidine-5'-phosphate decarboxylase: pyrF (DCC27_004090).

Thiamine biosynthesis, prokaryotes, AIR (+ DXP/glycine) => TMP/TPP (module M00895, partly present):
1. Sulfur-carrier protein <=> Adenylyl-[sulfur-carrier protein]. Reaction R07459.
2. Adenylyl-[sulfur-carrier protein] <=> Thiocarboxy-[sulfur-carrier protein]. Reaction R07461.
3. New starting compound: Glycine <=> Iminoglycine. Glycine + Oxygen <=> Iminoglycine + Hydrogen peroxide (R07463, EC 1.4.3.19). Catalysed by glycine oxidase: DCC27_005540, DCC27_005550.
4. 1-Deoxy-D-xylulose 5-phosphate + Iminoglycine + Thiocarboxy-[sulfur-carrier protein] <=> 2-[(2R,5Z)-2-Carboxy-4-methylthiazol-5(2H)-ylidene]ethyl phosphate. 1-Deoxy-D-xylulose 5-phosphate + Iminoglycine + Thiocarboxy-[sulfur-carrier protein] <=> 2-[(2R,5Z)-2-Carboxy-4-methylthiazol-5(2H)-ylidene]ethyl phosphate + Sulfur-carrier protein + 2 H2O (R10247, EC 2.8.1.10). Catalysed by thiazole synthase: DCC27_005560.
5. 2-[(2R,5Z)-2-Carboxy-4-methylthiazol-5(2H)-ylidene]ethyl phosphate <=> 2-(2-Carboxy-4-methylthiazol-5-yl)ethyl phosphate. Reaction R09977.
6. New starting compound: Aminoimidazole ribotide <=> 4-Amino-2-methyl-5-(phosphooxymethyl)pyrimidine. Aminoimidazole ribotide + S-Adenosyl-L-methionine <=> 4-Amino-2-methyl-5-(phosphooxymethyl)pyrimidine + 5'-Deoxyadenosine + L-Methionine + Formate + CO (R03472, EC 4.1.99.17). Catalysed by phosphomethylpyrimidine synthase: thiC (DCC27_010085).
7. 4-Amino-2-methyl-5-(phosphooxymethyl)pyrimidine <=> 4-Amino-5-hydroxymethyl-2-methylpyrimidine diphosphate. Reaction R04509 (thiD), as in step 3 of module M00899.
8. 4-Amino-5-hydroxymethyl-2-methylpyrimidine diphosphate + 2-(2-Carboxy-4-methylthiazol-5-yl)ethyl phosphate <=> Thiamin monophosphate. 4-Amino-5-hydroxymethyl-2-methylpyrimidine diphosphate + 2-(2-Carboxy-4-methylthiazol-5-yl)ethyl phosphate <=> Thiamin monophosphate + Diphosphate + CO2 (R10712, EC 2.5.1.3). Catalysed by thiamine-phosphate pyrophosphorylase: thiE, DCC27_005535.
9. Thiamin monophosphate <=> Thiamin diphosphate. ATP + Thiamin monophosphate <=> ADP + Thiamin diphosphate (R00617, EC 2.7.4.16). Catalysed by thiamine-monophosphate kinase: DCC27_001965.

Glyoxylate cycle (module M00012, partly present):
1. Acetyl-CoA + Oxaloacetate <=> Citrate. Reaction R00351 (DCC27_001005, DCC27_007455), as in step 1 of module M00009.
2. Citrate <=> cis-Aconitate. Reaction R01325 (acnA), as in step 2 of module M00009.
3. cis-Aconitate <=> Isocitrate. Reaction R01900 (acnA), as in step 2 of module M00009.
4. Isocitrate <=> Glyoxylate. Isocitrate <=> Succinate + Glyoxylate (R00479, EC 4.1.3.1). Catalysed by isocitrate/methylisocitrate lyase: DCC27_007670.
5. Acetyl-CoA + Glyoxylate <=> (S)-Malate. (S)-Malate + CoA <=> Acetyl-CoA + H2O + Glyoxylate (R00472, EC 2.3.3.9). Catalysed by malate synthase: DCC27_007675, DCC27_010415.
6. (S)-Malate <=> Oxaloacetate. Reaction R00342.

Pantothenate biosynthesis, valine/L-aspartate => pantothenate (module M00119, partly present):
1. L-Valine <=> 3-Methyl-2-oxobutanoic acid. Reaction R01214 (DCC27_001940), as in step 5 of module M00019.
2. 3-Methyl-2-oxobutanoic acid <=> 2-Dehydropantoate. 5,10-Methylenetetrahydrofolate + 3-Methyl-2-oxobutanoic acid + H2O <=> Tetrahydrofolate + 2-Dehydropantoate (R01226, EC 2.1.2.11). Catalysed by 3-methyl-2-oxobutanoate hydroxymethyltransferase: panB (DCC27_004555).
3. 2-Dehydropantoate <=> (R)-Pantoate. Reaction R02472.
4. New starting compound: L-Aspartate <=> beta-Alanine. L-Aspartate <=> beta-Alanine + CO2 (R00489, EC 4.1.1.11). Catalysed by aspartate 1-decarboxylase: DCC27_010250.
5. (R)-Pantoate + beta-Alanine <=> Pantothenate. ATP + (R)-Pantoate + beta-Alanine <=> AMP + Diphosphate + Pantothenate (R02473, EC 6.3.2.1). Catalysed by pantoate--beta-alanine ligase: DCC27_008705.

Trehalose biosynthesis, D-glucose-1P => trehalose (module M00565, partly present):
1. D-Glucose 1-phosphate <=> ADP-glucose. ATP + D-Glucose 1-phosphate <=> Diphosphate + ADP-glucose (R00948, EC 2.7.7.27). Catalysed by glucose-1-phosphate adenylyltransferase: glgC (DCC27_003535).
2. ADP-glucose <=> Amylose. Reaction R02421.
3. Amylose <=> Starch (R02110, EC 2.4.1.18). Catalysed by 1,4-alpha-glucan branching enzyme: glgB (DCC27_007225).
4. Starch <=> Maltodextrin. Reaction R11261.
5. Maltodextrin <=> 1-alpha-D-[(1->4)-alpha-D-Glucosyl](n-1)-alpha-D-glucopyranoside (R01824, EC 5.4.99.15). Catalysed by (1->4)-alpha-D-glucan 1-alpha-D-glucosylmutase: treY (DCC27_007175).
6. 1-alpha-D-[(1->4)-alpha-D-Glucosyl](n-1)-alpha-D-glucopyranoside <=> alpha,alpha-Trehalose. 1-alpha-D-[(1->4)-alpha-D-Glucosyl](n-1)-alpha-D-glucopyranoside + H2O <=> alpha,alpha-Trehalose + Maltodextrin (R11256, EC 3.2.1.141). Catalysed by maltooligosyltrehalose trehalohydrolase: treZ (DCC27_007170).

Fatty acid biosynthesis, initiation (module M00082, partly present):
1. Acetyl-CoA <=> Malonyl-CoA. ATP + Acetyl-CoA + HCO3- <=> ADP + Orthophosphate + Malonyl-CoA (R00742, EC 6.4.1.2). Catalysed by acetyl-CoA/propionyl-CoA/long-chain acyl-CoA carboxylase, biotin carboxylase, biotin carboxyl carrier protein: DCC27_005905, DCC27_011010.
2. Malonyl-CoA <=> Malonyl-[acyl-carrier protein]. Malonyl-CoA + Acyl-carrier protein <=> CoA + Malonyl-[acyl-carrier protein] (R01626, EC 2.3.1.39). Catalysed by [acyl-carrier-protein] S-malonyltransferase: DCC27_002230.
3. From the substrate of step 1: Acetyl-CoA <=> Acetyl-[acyl-carrier protein]. Reaction R01624.
4. Acetyl-[acyl-carrier protein] + Malonyl-[acyl-carrier protein] <=> Acetoacetyl-[acp]. Acetyl-[acyl-carrier protein] + Malonyl-[acyl-carrier protein] <=> Acetoacetyl-[acp] + CO2 + Acyl-carrier protein (R04355, EC 2.3.1.179). Catalysed by 3-oxoacyl-[acyl-carrier-protein] synthase II: fabF (DCC27_002215), DCC27_005985.
Alternative to steps 3-4: Acetyl-CoA + Malonyl-[acyl-carrier protein] <=> Acetoacetyl-[acp]. Acetyl-CoA + Malonyl-[acyl-carrier protein] <=> Acetoacetyl-[acp] + CoA + CO2 (R10707, EC 2.3.1.180). Catalysed by 3-oxoacyl-[acyl-carrier-protein] synthase III: DCC27_002225, DCC27_011585.

Adenine ribonucleotide degradation, AMP => Urate (module M00958, partly present):
1. AMP <=> IMP. Reaction R00181.
2. IMP <=> Inosine. IMP + H2O <=> Inosine + Orthophosphate (R01126, EC 3.1.3.5). Catalysed by 5'-nucleotidase: DCC27_005790.
3. From the substrate of step 1: AMP <=> Adenosine. AMP + H2O <=> Adenosine + Orthophosphate (R00183, EC 3.1.3.5). Catalysed by 5'-nucleotidase: DCC27_005790.
4. Adenosine <=> Inosine. Adenosine + H2O <=> Inosine + Ammonia (R01560, EC 3.5.4.4). Catalysed by adenosine deaminase: DCC27_006535; purine-nucleoside/S-methyl-5'-thioadenosine phosphorylase / adenosine deaminase: DCC27_004610.
5. Inosine <=> Hypoxanthine. Inosine + Orthophosphate <=> Hypoxanthine + alpha-D-Ribose 1-phosphate (R01863, EC 2.4.2.1). Catalysed by purine-nucleoside phosphorylase: DCC27_005920; purine-nucleoside/S-methyl-5'-thioadenosine phosphorylase / adenosine deaminase: DCC27_004610.
6. Hypoxanthine <=> Xanthine. Reaction R01768 or R01769.
7. Xanthine <=> Urate. Reaction R02103 or R02107.

Phenylalanine biosynthesis, chorismate => phenylpyruvate => phenylalanine (module M00024, partly present):
1. Chorismate <=> Prephenate (R01715, EC 5.4.99.5). Catalysed by chorismate mutase: DCC27_001265.
2. Prephenate <=> Phenylpyruvate. Prephenate <=> Phenylpyruvate + H2O + CO2 (R01373, EC 4.2.1.51). Catalysed by prephenate dehydratase: DCC27_008805.
3. Phenylpyruvate <=> L-Phenylalanine. L-Phenylalanine + 2-Oxoglutarate <=> Phenylpyruvate + L-Glutamate (R00694, EC 2.6.1.1, 2.6.1.9). Catalysed by aspartate aminotransferase: DCC27_000230; histidinol-phosphate aminotransferase: DCC27_005115, DCC27_010975.

Tyrosine biosynthesis, chorismate => HPP => tyrosine (module M00025, partly present):
1. Chorismate <=> Prephenate. Reaction R01715 (DCC27_001265), as in step 1 of module M00024.
2. Prephenate <=> 3-(4-Hydroxyphenyl)pyruvate. Prephenate + NAD+ <=> 3-(4-Hydroxyphenyl)pyruvate + CO2 + NADH + H+ (R01728, EC 1.3.1.12). Catalysed by prephenate dehydrogenase: DCC27_004785.
3. 3-(4-Hydroxyphenyl)pyruvate <=> L-Tyrosine. L-Tyrosine + 2-Oxoglutarate <=> 3-(4-Hydroxyphenyl)pyruvate + L-Glutamate (R00734, EC 2.6.1.1, 2.6.1.9). Catalysed by aspartate aminotransferase: DCC27_000230; histidinol-phosphate aminotransferase: DCC27_005115, DCC27_010975.

GABA (gamma-Aminobutyrate) shunt (module M00027, partly present):
1. L-Glutamate <=> 4-Aminobutanoate. Reaction R00261.
2. 4-Aminobutanoate <=> Succinate semialdehyde. 4-Aminobutanoate + 2-Oxoglutarate <=> Succinate semialdehyde + L-Glutamate (R01648, EC 2.6.1.19). Catalysed by 4-aminobutyrate aminotransferase / (S)-3-amino-2-methylpropionate transaminase / 5-aminovalerate transaminase: gabT.
3. Succinate semialdehyde <=> Succinate. Succinate semialdehyde + NAD+ + H2O <=> Succinate + NADH + H+ (R00713, EC 1.2.1.16). Catalysed by succinate-semialdehyde dehydrogenase / glutarate-semialdehyde dehydrogenase: DCC27_007700, DCC27_007985. Alternatively: Succinate semialdehyde + NADP+ + H2O <=> Succinate + NADPH + H+ (R00714, EC 1.2.1.16, 1.2.1.79). Catalysed by succinate-semialdehyde dehydrogenase / glutarate-semialdehyde dehydrogenase: DCC27_007700, DCC27_007985.

Methionine degradation (module M00035, partly present):
1. L-Methionine <=> S-Adenosyl-L-methionine. Orthophosphate + Diphosphate + S-Adenosyl-L-methionine <=> ATP + L-Methionine + H2O (R00177, EC 2.5.1.6). Catalysed by S-adenosylmethionine synthetase: DCC27_004055.
2. S-Adenosyl-L-methionine <=> S-Adenosyl-L-homocysteine. Reaction R04858.
3. S-Adenosyl-L-homocysteine <=> L-Homocysteine. S-Adenosyl-L-homocysteine + H2O <=> Adenosine + L-Homocysteine (R00192, EC 3.13.2.1). Catalysed by adenosylhomocysteinase: DCC27_006310.
4. L-Serine + L-Homocysteine <=> L-Cystathionine. L-Serine + L-Homocysteine <=> L-Cystathionine + H2O (R01290, EC 4.2.1.22). Catalysed by cystathionine beta-synthase: DCC27_000065.

Pyrimidine ribonucleotide biosynthesis, UMP => UDP/UTP,CDP/CTP (module M00052, partly present):
1. UMP <=> UDP. ATP + UMP <=> ADP + UDP (R00158, EC 2.7.4.22). Catalysed by uridylate kinase: DCC27_005450.
2. UDP <=> UTP. ATP + UDP <=> ADP + UTP (R00156, EC 2.7.4.6). Catalysed by nucleoside-diphosphate kinase: DCC27_002505.
3. UTP <=> CTP. Reaction R00571 or R00573.
4. CTP <=> CDP. ATP + CDP <=> ADP + CTP (R00570, EC 2.7.4.6). Catalysed by nucleoside-diphosphate kinase: DCC27_002505.

Histidine degradation, histidine => N-formiminoglutamate => glutamate (module M00045, partly present):
1. L-Histidine <=> Urocanate. Reaction R01168.
2. Urocanate <=> 4-Imidazolone-5-propanoate. 4-Imidazolone-5-propanoate <=> Urocanate + H2O (R02914, EC 4.2.1.49). Catalysed by urocanate hydratase: DCC27_005060.
3. 4-Imidazolone-5-propanoate <=> N-Formimino-L-glutamate. 4-Imidazolone-5-propanoate + H2O <=> N-Formimino-L-glutamate (R02288, EC 3.5.2.7). Catalysed by imidazolonepropionase: DCC27_005055.
4. N-Formimino-L-glutamate <=> N-Formyl-L-glutamate. Reaction R02286.
5. N-Formyl-L-glutamate <=> L-Glutamate. Reaction R00525.
Alternative to steps 4-5: N-Formimino-L-glutamate <=> L-Glutamate. N-Formimino-L-glutamate + H2O <=> L-Glutamate + Formamide (R02285, EC 3.5.3.8). Catalysed by formiminoglutamase: hutG (DCC27_005050).

Homoprotocatechuate degradation, homoprotocatechuate => 2-oxohept-3-enedioate (module M00533, partly present):
1. 3,4-Dihydroxyphenylacetate <=> 2-Hydroxy-5-carboxymethylmuconate semialdehyde. Reaction R03303.
2. 2-Hydroxy-5-carboxymethylmuconate semialdehyde <=> 5-Carboxymethyl-2-hydroxymuconate. 2-Hydroxy-5-carboxymethylmuconate semialdehyde + NAD+ + H2O <=> 5-Carboxymethyl-2-hydroxymuconate + NADH + H+ (R04418, EC 1.2.1.60). Catalysed by 5-carboxymethyl-2-hydroxymuconic-semialdehyde dehydrogenase: hpaE (DCC27_010315).
3. 5-Carboxymethyl-2-hydroxymuconate <=> 5-Carboxy-2-oxohept-3-enedioate. Reaction R04379.
4. 5-Carboxy-2-oxohept-3-enedioate <=> 2-Hydroxyhepta-2,4-dienedioate. 5-Carboxy-2-oxohept-3-enedioate <=> 2-Hydroxyhepta-2,4-dienedioate + CO2 (R04380, EC 4.1.1.68). Catalysed by 5-oxopent-3-ene-1,2,5-tricarboxylate decarboxylase / 2-hydroxyhepta-2,4-diene-1,7-dioate isomerase: DCC27_010305.
5. 2-Hydroxyhepta-2,4-dienedioate <=> 2-Oxohept-3-enedioate. 2-Oxohept-3-enedioate <=> 2-Hydroxyhepta-2,4-dienedioate (R04134, EC 5.3.3.-). Catalysed by 5-oxopent-3-ene-1,2,5-tricarboxylate decarboxylase / 2-hydroxyhepta-2,4-diene-1,7-dioate isomerase: DCC27_010305.

Isoleucine biosynthesis, pyruvate => 2-oxobutanoate (module M00535, partly present):
1. Pyruvate <=> (R)-2-Methylmalate. Reaction R07399.
2. (R)-2-Methylmalate <=> 2-Methylmaleate. (R)-2-Methylmalate <=> 2-Methylmaleate + H2O (R03896, EC 4.2.1.35). Catalysed by 3-isopropylmalate/(R)-2-methylmalate dehydratase large subunit: leuC; 3-isopropylmalate/(R)-2-methylmalate dehydratase small subunit: leuD.
3. 2-Methylmaleate <=> D-erythro-3-Methylmalate. 2-Methylmaleate + H2O <=> D-erythro-3-Methylmalate (R03898, EC 4.2.1.35). Catalysed by 3-isopropylmalate/(R)-2-methylmalate dehydratase large subunit: leuC; 3-isopropylmalate/(R)-2-methylmalate dehydratase small subunit: leuD.
4. D-erythro-3-Methylmalate <=> 2-Oxobutanoate. 2-Oxobutanoate + CO2 + NADH + H+ <=> D-erythro-3-Methylmalate + NAD+ (R00994, EC 1.1.1.85). Catalysed by 3-isopropylmalate dehydrogenase: DCC27_001935.

Guanine ribonucleotide degradation, GMP => Urate (module M00959, partly present):
1. GMP <=> Guanosine. GMP + H2O <=> Guanosine + Orthophosphate (R01227, EC 3.1.3.5). Catalysed by 5'-nucleotidase: DCC27_005790.
2. Guanosine <=> Guanine. Guanosine + Orthophosphate <=> Guanine + alpha-D-Ribose 1-phosphate (R02147, EC 2.4.2.1). Catalysed by purine-nucleoside phosphorylase: DCC27_005920; purine-nucleoside/S-methyl-5'-thioadenosine phosphorylase / adenosine deaminase: DCC27_004610.
3. Guanine <=> Xanthine. Guanine + H2O <=> Xanthine + Ammonia (R01676, EC 3.5.4.3). Catalysed by guanine deaminase: DCC27_010680.
4. Xanthine <=> Urate. Reaction R02103 or R02107.

dTDP-L-Rha biosynthesis, Glc-1P => dTDP-L-Rha (module M00793, partly present):
1. D-Glucose 1-phosphate <=> dTDP-glucose. dTTP + D-Glucose 1-phosphate <=> Diphosphate + dTDP-glucose (R02328, EC 2.7.7.24). Catalysed by glucose-1-phosphate thymidylyltransferase: DCC27_006145.
2. dTDP-glucose <=> dTDP-4-oxo-6-deoxy-D-glucose. dTDP-glucose <=> dTDP-4-oxo-6-deoxy-D-glucose + H2O (R06513, EC 4.2.1.46). Catalysed by dTDP-glucose 4,6-dehydratase: rfbB (DCC27_006140).
3. dTDP-4-oxo-6-deoxy-D-glucose <=> dTDP-4-dehydro-beta-L-rhamnose. Reaction R06514.
4. dTDP-4-dehydro-beta-L-rhamnose <=> dTDP-L-rhamnose. Reaction R02777.

Further reactions:
Acetoacetyl-[acp] <=> (3R)-3-Hydroxybutanoyl-[acyl-carrier protein]. (3R)-3-Hydroxybutanoyl-[acyl-carrier protein] + NADP+ <=> Acetoacetyl-[acp] + NADPH + H+ (R04533, EC 1.1.1.100). Catalysed by 3-oxoacyl-[acyl-carrier protein] reductase: DCC27_003460, DCC27_003560, DCC27_008910.
Butyryl-[acp] + Malonyl-[acyl-carrier protein] <=> 3-Oxohexanoyl-[acp]. Butyryl-[acp] + Malonyl-[acyl-carrier protein] <=> 3-Oxohexanoyl-[acp] + CO2 + Acyl-carrier protein (R04952, EC 2.3.1.179). Catalysed by 3-oxoacyl-[acyl-carrier-protein] synthase II: fabF, DCC27_005985.
3-Oxohexanoyl-[acp] <=> (3R)-3-Hydroxyhexanoyl-[acyl-carrier protein]. (3R)-3-Hydroxyhexanoyl-[acyl-carrier protein] + NADP+ <=> 3-Oxohexanoyl-[acp] + NADPH + H+ (R04953, EC 1.1.1.100). Catalysed by 3-oxoacyl-[acyl-carrier protein] reductase: DCC27_003460, DCC27_003560, DCC27_008910.
Hexanoyl-[acp] + Malonyl-[acyl-carrier protein] <=> 3-Oxooctanoyl-[acp]. Hexanoyl-[acp] + Malonyl-[acyl-carrier protein] <=> 3-Oxooctanoyl-[acp] + CO2 + Acyl-carrier protein (R04957, EC 2.3.1.179). Catalysed by 3-oxoacyl-[acyl-carrier-protein] synthase II: fabF, DCC27_005985.
3-Oxooctanoyl-[acp] <=> (3R)-3-Hydroxyoctanoyl-[acyl-carrier protein]. (3R)-3-Hydroxyoctanoyl-[acyl-carrier protein] + NADP+ <=> 3-Oxooctanoyl-[acp] + NADPH + H+ (R04536, EC 1.1.1.100). Catalysed by 3-oxoacyl-[acyl-carrier protein] reductase: DCC27_003460, DCC27_003560, DCC27_008910.
Octanoyl-[acp] + Malonyl-[acyl-carrier protein] <=> 3-Oxodecanoyl-[acp]. Octanoyl-[acp] + Malonyl-[acyl-carrier protein] <=> 3-Oxodecanoyl-[acp] + CO2 + Acyl-carrier protein (R04960, EC 2.3.1.179). Catalysed by 3-oxoacyl-[acyl-carrier-protein] synthase II: fabF, DCC27_005985.
3-Oxodecanoyl-[acp] <=> (3R)-3-Hydroxydecanoyl-[acyl-carrier protein]. (3R)-3-Hydroxydecanoyl-[acyl-carrier protein] + NADP+ <=> 3-Oxodecanoyl-[acp] + NADPH (R04534, EC 1.1.1.100). Catalysed by 3-oxoacyl-[acyl-carrier protein] reductase: DCC27_003460, DCC27_003560, DCC27_008910.
Decanoyl-[acp] + Malonyl-[acyl-carrier protein] <=> 3-Oxododecanoyl-[acp]. Decanoyl-[acp] + Malonyl-[acyl-carrier protein] <=> 3-Oxododecanoyl-[acp] + CO2 + Acyl-carrier protein (R04963, EC 2.3.1.179). Catalysed by 3-oxoacyl-[acyl-carrier-protein] synthase II: fabF, DCC27_005985.
3-Oxododecanoyl-[acp] <=> (3R)-3-Hydroxydodecanoyl-[acyl-carrier protein]. (3R)-3-Hydroxydodecanoyl-[acyl-carrier protein] + NADP+ <=> 3-Oxododecanoyl-[acp] + NADPH + H+ (R04964, EC 1.1.1.100). Catalysed by 3-oxoacyl-[acyl-carrier protein] reductase: DCC27_003460, DCC27_003560, DCC27_008910.
Dodecanoyl-[acyl-carrier protein] + Malonyl-[acyl-carrier protein] <=> 3-Oxotetradecanoyl-[acp]. Dodecanoyl-[acyl-carrier protein] + Malonyl-[acyl-carrier protein] <=> 3-Oxotetradecanoyl-[acp] + CO2 + Acyl-carrier protein (R04726, EC 2.3.1.179). Catalysed by 3-oxoacyl-[acyl-carrier-protein] synthase II: fabF, DCC27_005985.
3-Oxotetradecanoyl-[acp] <=> (3R)-3-Hydroxytetradecanoyl-[acyl-carrier protein]. (3R)-3-Hydroxytetradecanoyl-[acyl-carrier protein] + NADP+ <=> 3-Oxotetradecanoyl-[acp] + NADPH + H+ (R04566, EC 1.1.1.100). Catalysed by 3-oxoacyl-[acyl-carrier protein] reductase: DCC27_003460, DCC27_003560, DCC27_008910.
Tetradecanoyl-[acp] + Malonyl-[acyl-carrier protein] <=> 3-Oxohexadecanoyl-[acp]. Tetradecanoyl-[acp] + Malonyl-[acyl-carrier protein] <=> 3-Oxohexadecanoyl-[acp] + CO2 + Acyl-carrier protein (R04968, EC 2.3.1.179). Catalysed by 3-oxoacyl-[acyl-carrier-protein] synthase II: fabF, DCC27_005985.
3-Oxohexadecanoyl-[acp] <=> (3R)-3-Hydroxypalmitoyl-[acyl-carrier protein]. (3R)-3-Hydroxypalmitoyl-[acyl-carrier protein] + NADP+ <=> 3-Oxohexadecanoyl-[acp] + NADPH + H+ (R04543, EC 1.1.1.100). Catalysed by 3-oxoacyl-[acyl-carrier protein] reductase: DCC27_003460, DCC27_003560, DCC27_008910.
(25R)-3alpha,7alpha,12alpha-Trihydroxy-5beta-cholestan-26-oyl-CoA <=> (25S)-3alpha,7alpha,12alpha-Trihydroxy-5beta-cholestan-26-oyl-CoA (R08734, EC 5.1.99.4). Catalysed by alpha-methylacyl-CoA racemase: DCC27_010365.
(25R)-3alpha,7alpha-Dihydroxy-5beta-cholestanoyl-CoA <=> (25S)-3alpha,7alpha-Dihydroxy-5beta-cholestanoyl-CoA (R08739, EC 5.1.99.4). Catalysed by alpha-methylacyl-CoA racemase: DCC27_010365.
3-Hydroxypropionyl-CoA <=> Propenoyl-CoA. 3-Hydroxypropionyl-CoA <=> Propenoyl-CoA + H2O (R03045, EC 4.2.1.17). Catalysed by enoyl-CoA hydratase: DCC27_005750; 3-hydroxyacyl-CoA dehydrogenase / enoyl-CoA hydratase / 3-hydroxybutyryl-CoA epimerase: DCC27_008385.
Propanoyl-CoA <=> (S)-Methylmalonyl-CoA. ATP + Propanoyl-CoA + HCO3- <=> ADP + Orthophosphate + (S)-Methylmalonyl-CoA (R01859, EC 6.4.1.3). Catalysed by propionyl-CoA carboxylase alpha subunit: DCC27_002800; acetyl-CoA/propionyl-CoA/long-chain acyl-CoA carboxylase, biotin carboxylase, biotin carboxyl carrier protein: DCC27_005905, DCC27_011010; propionyl-CoA/long-chain acyl-CoA carboxylase carboxyl transferase subunit: DCC27_005890.
Succinate semialdehyde <=> 4-Hydroxybutanoic acid. 4-Hydroxybutanoic acid + NADP+ <=> Succinate semialdehyde + H+ + NADPH (R09281, EC 1.1.1.-). Catalysed by succinate semialdehyde reductase (NADPH): DCC27_010395.
OPC8-CoA <=> trans-2-Enoyl-OPC8-CoA. OPC8-CoA + FAD <=> trans-2-Enoyl-OPC8-CoA + FADH2 (R07888, EC 1.3.3.6). Catalysed by acyl-CoA oxidase: DCC27_003545.
OPC6-CoA <=> trans-2-Enoyl-OPC6-CoA. OPC6-CoA + FAD <=> trans-2-Enoyl-OPC6-CoA + FADH2 (R07892, EC 1.3.3.6). Catalysed by acyl-CoA oxidase: DCC27_003545.
OPC4-CoA <=> trans-2-Enoyl-OPC4-CoA. OPC4-CoA + FAD <=> trans-2-Enoyl-OPC4-CoA + FADH2 (R07896, EC 1.3.3.6). Catalysed by acyl-CoA oxidase: DCC27_003545.
Pyruvate <=> Oxaloacetate. ATP + Pyruvate + HCO3- <=> ADP + Orthophosphate + Oxaloacetate (R00344, EC 6.4.1.1). Catalysed by pyruvate carboxylase: DCC27_004740.
2-Oxoglutarate <=> L-Glutamate. L-Glutamate + NADP+ + H2O <=> 2-Oxoglutarate + Ammonia + NADPH + H+ (R00248, EC 1.4.1.4). Catalysed by glutamate dehydrogenase (NADP+): DCC27_006965.
D-Erythrose 4-phosphate + Glycerone phosphate <=> Sedoheptulose 1,7-bisphosphate. Sedoheptulose 1,7-bisphosphate <=> Glycerone phosphate + D-Erythrose 4-phosphate (R01829, EC 4.1.2.13). Catalysed by fructose-bisphosphate aldolase, class II: DCC27_008310.
5'-Methylthioadenosine <=> S-Methyl-5-thio-D-ribose 1-phosphate. 5'-Methylthioadenosine + Orthophosphate <=> Adenine + S-Methyl-5-thio-D-ribose 1-phosphate (R01402, EC 2.4.2.28). Catalysed by purine-nucleoside/S-methyl-5'-thioadenosine phosphorylase / adenosine deaminase: DCC27_004610.
Dolichyl phosphate D-mannose + [Protein]-L-serine <=> (Man)1 (Ser/Thr)1. Dolichyl phosphate D-mannose + [Protein]-L-serine <=> Dolichyl phosphate + G13027 (R07620, EC 2.4.1.109). Catalysed by dolichyl-phosphate-mannose-protein mannosyltransferase: DCC27_006250.
D-Glycerate <=> 2-Phospho-D-glycerate. D-Glycerate + ATP <=> 2-Phospho-D-glycerate + ADP (R08572, EC 2.7.1.165). Catalysed by glycerate 2-kinase: DCC27_011660.
Glycolate + Oxygen <=> Glyoxylate + Hydrogen peroxide (R00475, EC 1.1.3.15). Catalysed by glycolate dehydrogenase FAD-linked subunit: DCC27_010325, DCC27_010410.
Malonyl-[acp] methyl ester <=> 3-Ketoglutaryl-[acp] methyl ester. Malonyl-[acp] methyl ester + Malonyl-[acyl-carrier protein] <=> 3-Ketoglutaryl-[acp] methyl ester + CO2 + Acyl-carrier protein (R10115, EC 2.3.1.179). Catalysed by 3-oxoacyl-[acyl-carrier-protein] synthase II: fabF, DCC27_005985.
3-Ketoglutaryl-[acp] methyl ester <=> 3-Hydroxyglutaryl-[acp] methyl ester. 3-Ketoglutaryl-[acp] methyl ester + NADPH + H+ <=> 3-Hydroxyglutaryl-[acp] methyl ester + NADP+ (R10116, EC 1.1.1.100). Catalysed by 3-oxoacyl-[acyl-carrier protein] reductase: DCC27_003460, DCC27_003560, DCC27_008910.
Glutaryl-[acp] methyl ester <=> 3-Ketopimeloyl-[acp] methyl ester. Glutaryl-[acp] methyl ester + Malonyl-[acyl-carrier protein] <=> 3-Ketopimeloyl-[acp] methyl ester + CO2 + Acyl-carrier protein (R10119, EC 2.3.1.179). Catalysed by 3-oxoacyl-[acyl-carrier-protein] synthase II: fabF, DCC27_005985.
3-Ketopimeloyl-[acp] methyl ester <=> 3-Hydroxypimeloyl-[acp] methyl ester. 3-Ketopimeloyl-[acp] methyl ester + NADPH + H+ <=> 3-Hydroxypimeloyl-[acp] methyl ester + NADP+ (R10120, EC 1.1.1.100). Catalysed by 3-oxoacyl-[acyl-carrier protein] reductase: DCC27_003460, DCC27_003560, DCC27_008910.
2-Methoxy-6-all-trans-polyprenyl-1,4-benzoquinol <=> 5-Methoxy-2-methyl-3-(all-trans-polyprenyl)benzene-1,4-diol. S-Adenosyl-L-methionine + 2-Methoxy-6-all-trans-polyprenyl-1,4-benzoquinol <=> S-Adenosyl-L-homocysteine + 5-Methoxy-2-methyl-3-(all-trans-polyprenyl)benzene-1,4-diol (R09737, EC 2.1.1.201). Catalysed by demethylmenaquinone methyltransferase / 2-methoxy-6-polyprenyl-1,4-benzoquinol methylase: DCC27_009675.
UDP-glucose <=> UDP-glucuronate. UDP-glucose + H2O + 2 NAD+ <=> UDP-glucuronate + 2 NADH + 2 H+ (R00286, EC 1.1.1.22). Catalysed by UDPglucose 6-dehydrogenase: DCC27_008620.
N-Succinyl-2-L-amino-6-oxoheptanedioate <=> N-Succinyl-LL-2,6-diaminoheptanedioate. N-Succinyl-LL-2,6-diaminoheptanedioate + 2-Oxoglutarate <=> N-Succinyl-2-L-amino-6-oxoheptanedioate + L-Glutamate (R04475, EC 2.6.1.17). Catalysed by acetylornithine/N-succinyldiaminopimelate aminotransferase: DCC27_004905; N-succinyldiaminopimelate aminotransferase: DCC27_002025.
Cob(II)yrinate a,c diamide <=> Adenosyl cobyrinate a,c diamide. 2 ATP + 2 Cob(II)yrinate a,c diamide + [Reduced NADPH---hemoprotein reductase] <=> 2 Triphosphate + 2 Adenosyl cobyrinate a,c diamide + [Oxidized NADPH---hemoprotein reductase] (R12184, EC 2.5.1.17). Catalysed by cob(I)alamin adenosyltransferase: DCC27_006610.
2-(1,2-Epoxy-1,2-dihydrophenyl)acetyl-CoA <=> 2-Oxepin-2(3H)-ylideneacetyl-CoA (R09837, EC 5.3.3.18). Catalysed by 2-(1,2-epoxy-1,2-dihydrophenyl)acetyl-CoA isomerase: DCC27_008865.
3-Oxo-5,6-dehydrosuberyl-CoA <=> 5-Carboxy-2-pentenoyl-CoA. 3-Oxo-5,6-dehydrosuberyl-CoA + CoA <=> 5-Carboxy-2-pentenoyl-CoA + Acetyl-CoA (R09839, EC 2.3.1.223). Catalysed by 2-(1,2-epoxy-1,2-dihydrophenyl)acetyl-CoA isomerase: DCC27_008865.
5-Carboxy-2-pentenoyl-CoA <=> (3S)-3-Hydroxyadipyl-CoA. 5-Carboxy-2-pentenoyl-CoA + H2O <=> (3S)-3-Hydroxyadipyl-CoA (R06942, EC 4.2.1.17). Catalysed by enoyl-CoA hydratase: DCC27_005750; 3-hydroxyacyl-CoA dehydrogenase / enoyl-CoA hydratase / 3-hydroxybutyryl-CoA epimerase: DCC27_008385.
(3S)-3-Hydroxyadipyl-CoA <=> 3-Oxoadipyl-CoA. (3S)-3-Hydroxyadipyl-CoA + NAD+ <=> 3-Oxoadipyl-CoA + NADH + H+ (R06941, EC 1.1.1.157, 1.1.1.35). Catalysed by 3-hydroxyacyl-CoA dehydrogenase: DCC27_010120; 3-hydroxybutyryl-CoA dehydrogenase: DCC27_009775; 3-hydroxyacyl-CoA dehydrogenase / enoyl-CoA hydratase / 3-hydroxybutyryl-CoA epimerase: DCC27_008385.
4-(Cytidine 5'-diphospho)-2-C-methyl-D-erythritol <=> 2-Phospho-4-(cytidine 5'-diphospho)-2-C-methyl-D-erythritol. 4-(Cytidine 5'-diphospho)-2-C-methyl-D-erythritol + ATP <=> 2-Phospho-4-(cytidine 5'-diphospho)-2-C-methyl-D-erythritol + ADP (R05634, EC 2.7.1.148). Catalysed by 4-diphosphocytidyl-2-C-methyl-D-erythritol kinase: DCC27_006220.
Oxaloacetate <=> L-Aspartate. L-Aspartate + 2-Oxoglutarate <=> Oxaloacetate + L-Glutamate (R00355, EC 2.6.1.1). Catalysed by aspartate aminotransferase: DCC27_000230.
Pyruvate <=> L-Alanine. L-Alanine + 2-Oxoglutarate <=> Pyruvate + L-Glutamate (R00258, EC 2.6.1.2). Catalysed by alanine-synthesizing transaminase: DCC27_000750.
(6Z,9Z,12Z,15Z,18Z,21Z)-Tetracosahexaenoyl-CoA => (2E,6Z,9Z,12Z,15Z,18Z,21Z)-Tetracosaheptaenoyl-CoA. (6Z,9Z,12Z,15Z,18Z,21Z)-Tetracosahexaenoyl-CoA + Oxygen <=> (2E,6Z,9Z,12Z,15Z,18Z,21Z)-Tetracosaheptaenoyl-CoA + Hydrogen peroxide (R07934, EC 1.3.3.6). Catalysed by acyl-CoA oxidase: DCC27_003545.
(6Z,9Z,12Z,15Z,18Z)-Tetracosapentaenoyl-CoA => (2E,6Z,9Z,12Z,15Z,18Z)-Tetracosahexaenoyl-CoA. (6Z,9Z,12Z,15Z,18Z)-Tetracosapentaenoyl-CoA + Oxygen <=> (2E,6Z,9Z,12Z,15Z,18Z)-Tetracosahexaenoyl-CoA + Hydrogen peroxide (R07950, EC 1.3.3.6). Catalysed by acyl-CoA oxidase: DCC27_003545.
Indoleglycerol phosphate <=> Indole. Indoleglycerol phosphate <=> Indole + D-Glyceraldehyde 3-phosphate (R02340, EC 4.2.1.20). Catalysed by tryptophan synthase alpha chain: DCC27_003160; tryptophan synthase beta chain: trpB.
